One subsystem of KBase model GCF_001314325.1, a genome-scale metabolic model of Sphingopyxis macrogoltabida: 5 reactions and 4 genes.
The model file names no subsystems; reactions are grouped by the subsystem or pathway that their identifiers have in BiGG, VMH, KEGG or MetaCyc, so a group may be only a fragment of its pathway.

1. ATP:4-amino-5-hydroxymethyl-2-methylpyrimidine 5-phosphotransferase, EC 2.7.1.49
   ATP + Toxopyrimidine ⇌ ADP + H+ + 4-Amino-5-phosphomethyl-2-methylpyrimidine  (cytosol)
   Genes: LH19_RS09855

2. ATP:4-amino-2-methyl-5-phosphomethylpyrimidine phosphotransferase, EC 2.7.4.7
   ATP + H+ + 4-Amino-5-phosphomethyl-2-methylpyrimidine ⇌ ADP + 4-Amino-2-methyl-5-diphosphomethylpyrimidine  (cytosol)
   Genes: LH19_RS09855

3. 2-methyl-4-amino-5-hydroxymethylpyrimidine-diphosphate:4-methyl-5-(2-phosphoethyl)-thiazole 2-methyl-4-aminopyridine-5-methenyltransferase, EC 2.5.1.3
   4-Methyl-5--2-phosphoethyl-thiazole + 4-Amino-2-methyl-5-diphosphomethylpyrimidine ⇌ PPi + Thiamine phosphate  (cytosol)
   Genes: LH19_RS09350

4. ATP:thiamin-phosphate phosphotransferase, EC 2.7.4.16
   ATP + H+ + Thiamine phosphate ⇌ ADP + TPP  (cytosol)
   Genes: LH19_RS04825

5. 1-Deoxy-D-xylulose-5-phosphate pyruvate-lyase (carboxylating), EC 2.2.1.7
   Pyruvate + H+ + Glyceraldehyde3-phosphate → CO2 + 1-deoxy-D-xylulose5-phosphate  (cytosol)
   Genes: LH19_RS20745

Subsystem: Thiamine metabolism